Organism: Rattus norvegicus
Category: Metabolic

Summary
A triglyceride (TG, triacylglycerol, TAG, or triacylglyceride) is an ester derived from glycerol and three fatty acids. Triglycerides are the main constituents of body fat in humans and other animals, as well as vegetable fat. They are also present in the blood to enable the bidirectional transference of adipose fat and blood glucose from the liver, and are a major component of human skin oils (Wikipedia). De novo biosynthesis of triglycerides is also known as the phosphatidic acid pathway, and it is mainly associated with the liver and adipose tissue. All membrane-localized enzymes are coloured dark green in the image. First, dihydroxyacetone phosphate (or glycerone phosphate) from glycolysis is used by the cytosolic enzyme glycerol-3-phosphate dehydrogenase [NAD(+)] to synthesize sn-glycerol 3-phosphate. Second, the mitochondrial outer membrane enzyme glycerol-3-phosphate acyltransferase esterifies an acyl-group to the sn-1 position of sn-glycerol 3-phosphate to form 1-acyl-sn-glycerol 3-phosphate (lysophosphatidic acid or LPA). The next three steps are localized to the endoplasmic reticulum membrane. The enzyme 1-acyl-sn-glycerol-3-phosphate acyltransferase converts LPA into phosphatidic acid (1,2-diacyl-sn-glycerol 3-phosphate) by esterifying an acyl-group to the sn-2 position of the glycerol backbone. Next, magnesium-dependent phosphatidate phosphatase catalyzes the conversion of phosphatidic acid into diacylglycerol. Last, the enzyme diacylglycerol O-acyltransferase synthesizes triacylglycerol from diacylglycerol and a fatty acyl-CoA.

Proteins
Glycerol-3-phosphate dehydrogenase [NAD(+)] (Gpd1l, D3ZAP9); Glycerol-3-phosphate acyltransferase 2, mitochondrial (Gpat2, D3ZI76); 1-acylglycerol-3-phosphate O-acyltransferase 1; Lipin 2; Diacylglycerol O-acyltransferase 1 (Dgat1, Q9ERM3)

Metabolites
Coenzyme A; DG(21:0/13:0/0:0); Dihydroxyacetone phosphate; Glycerol 3-phosphate; Heneicosanoyl-CoA; Hydrogen Ion; LPA(21:0/0:0); NAD; NADH; PA(21:0/13:0); Phosphate; TG(21:0/13:0/13:0); Tridecanoyl-CoA; Water

Steps
1. NADH + Dihydroxyacetone phosphate + Hydrogen Ion => NAD + Glycerol 3-phosphate; catalysed by Glycerol-3-phosphate dehydrogenase [NAD(+)], cytoplasmic (Gpd1l)
2. Heneicosanoyl-CoA + Glycerol 3-phosphate => Coenzyme A + LPA(21:0/0:0); catalysed by Glycerol-3-phosphate acyltransferase 2, mitochondrial (Gpat2)
3. Transport: LPA(21:0/0:0) [Mitochondrial Outer Membrane] => LPA(21:0/0:0) [Endoplasmic Reticulum Membrane]
4. LPA(21:0/0:0) + Tridecanoyl-CoA => Coenzyme A + PA(21:0/13:0); catalysed by 1-acylglycerol-3-phosphate O-acyltransferase 1
5. Water + PA(21:0/13:0) => Phosphate + DG(21:0/13:0/0:0); catalysed by Lipin 2
6. Tridecanoyl-CoA + DG(21:0/13:0/0:0) => Coenzyme A + TG(21:0/13:0/13:0); catalysed by Diacylglycerol O-acyltransferase (Dgat1)

Linked pathways
Glycolysis via Dihydroxyacetone phosphate

Pathway: De Novo Triacylglycerol Biosynthesis TG(21:0/13:0/13:0) (SMP0104671, PW105712)